bin_015 (David-Lee86/min-com-choc): 6-hydroxymethyl-dihydropterin diphosphate biosynthesis I
Organism: an organism or community that the file does not name
5 reactions and 2 genes.

1. GTP 7,8-8,9-dihydrolase (GTP-CYCLOHYDRO-I-RXN)
   GTP + H2O -> H+ + formate + 7,8-dihydroneopterin 3'-triphosphate  (cytosol)

2. Dihydroneopterin triphosphate pyrophosphatase (H2NEOPTERINP3PYROPHOSPHOHYDRO-RXN)
   7,8-dihydroneopterin 3'-triphosphate + H2O -> H+ + 7,8-dihydroneopterin 3'-phosphate + diphosphate  (cytosol)

3. Dihydroneopterin monophosphate dephosphorylase (DIHYDRONEOPTERIN-MONO-P-DEPHOS-RXN)
   7,8-dihydroneopterin 3'-phosphate + H2O -> D-erythro-7,8-dihydroneopterin + phosphate  (cytosol)

4. 2-Amino-4-hydroxy-6-(D-erythro-1,2,3-trihydroxypropyl)-7,8- (H2NEOPTERINALDOL-RXN)
   D-erythro-7,8-dihydroneopterin -> glycolaldehyde + 6-(hydroxymethyl)-7,8-dihydropterin  (cytosol)
   Genes: bin_015_contig14_71796_72194_+

5. ATP:2-amino-4-hydroxy-6-hydroxymethyl-7,8-dihydropteridine (H2PTERIDINEPYROPHOSPHOKIN-RXN)
   6-(hydroxymethyl)-7,8-dihydropterin + ATP -> H+ + (7,8-dihydropterin-6-yl)methyl diphosphate + AMP  (cytosol)
   Genes: bin_015_contig4_92993_93187_+

Genes: bin_015_contig14_71796_72194_+, bin_015_contig4_92993_93187_+